# Cardiolipin Biosynthesis CL(i-13:0/i-21:0/a-15:0/i-16:0)[rac] (SMP0485392)

Organism: Homo sapiens
Category: Metabolite Pathway / Metabolic

## Description
Cardiolipin (CL) is an important component of the inner mitochondrial membrane where it constitutes about 20% of the total lipid composition. It is essential for the optimal function of numerous enzymes that are involved in mitochondrial energy metabolism (Wikipedia). Cardiolipin biosynthesis occurs mainly in the mitochondria, but there also exists an alternative synthesis route for CDP-diacylglycerol that takes place in the endoplasmic reticulum. This second route may supplement this pathway. All membrane-localized enzymes are coloured dark green in the image. First, dihydroxyacetone phosphate (or glycerone phosphate) from glycolysis is used by the cytosolic enzyme glycerol-3-phosphate dehydrogenase [NAD(+)] to synthesize sn-glycerol 3-phosphate. Second, the mitochondrial outer membrane enzyme glycerol-3-phosphate acyltransferase esterifies an acyl-group to the sn-1 position of sn-glycerol 3-phosphate to form 1-acyl-sn-glycerol 3-phosphate (lysophosphatidic acid or LPA). Third, the enzyme 1-acyl-sn-glycerol-3-phosphate acyltransferase converts LPA into phosphatidic acid (PA or 1,2-diacyl-sn-glycerol 3-phosphate) by esterifying an acyl-group to the sn-2 position of the glycerol backbone. PA is then transferred to the inner mitochondrial membrane to continue cardiolipin synthesis. Fourth, magnesium-dependent phosphatidate cytidylyltransferase catalyzes the conversion of PA into CDP-diacylglycerol. Fifth, CDP-diacylglycerol--glycerol-3-phosphate 3-phosphatidyltransferase synthesizes phosphatidylglycerophosphate (PGP). Sixth, phosphatidylglycerophosphatase and protein-tyrosine phosphatase dephosphorylates PGP to form phosphatidylglycerol (PG). Last, cardiolipin synthase catalyzes the synthesis of cardiolipin by transferring a phosphatidyl group from a second CDP-diacylglycerol to PG. It requires a divalent metal cation cofactor.

## Reactions among these elements
1. Dihydroxyacetone phosphate + NADH => Glycerol 3-phosphate + NAD; catalyst: Glycerol-3-phosphate dehydrogenase [NAD(+)], cytoplasmic (GPD1)
2. Isotridecanoyl-CoA + Glycerol 3-phosphate => Coenzyme A + LysoPA(i-13:0/0:0); catalyst: Glycerol-3-phosphate acyltransferase (GPAM)
3. LysoPA(i-13:0/0:0) + Isoheneicosanoyl-CoA => PA(i-13:0/i-21:0) + Coenzyme A; catalyst: 1-Acyl-sn-glycerol-3-phosphate acyltransferase epsilon (AGPAT5)
4. Cytidine triphosphate + PA(i-13:0/i-21:0) => Pyrophosphate + CDP-DG(i-13:0/i-21:0); catalyst: Phosphatidate cytidylyltransferase 2 (CDS2)
5. CDP-DG(i-13:0/i-21:0) + Glycerol 3-phosphate => PGP(i-13:0/i-21:0) + Cytidine monophosphate; catalyst: CDP-diacylglycerol--glycerol-3-phosphate 3-phosphatidyltransferase, mitochondrial (PGS1)

## Proteins
Glycerol-3-phosphate dehydrogenase [NAD(+)], cytoplasmic (GPD1, P21695); 1-Acyl-sn-glycerol-3-phosphate acyltransferase epsilon (AGPAT5, Q9NUQ2); Phosphatidate cytidylyltransferase 2 (CDS2, O95674); CDP-diacylglycerol--glycerol-3-phosphate 3-phosphatidyltransferase, mitochondrial (PGS1, Q32NB8); Phosphatidylglycerophosphatase and protein-tyrosine phosphatase 1 (PTPMT1, Q8WUK0); Cardiolipin synthase (CRLS1, Q9UJA2); Glycerol-3-phosphate acyltransferase

## Genes in the diagram
GPAM

## Metabolites
CDP-DG(a-15:0/i-16:0); CDP-DG(i-13:0/i-21:0); Coenzyme A; Cytidine monophosphate; Cytidine triphosphate; Dihydroxyacetone phosphate; Glycerol 3-phosphate; Hydrogen Ion; Isoheneicosanoyl-CoA; Isotridecanoyl-CoA; LysoPA(i-13:0/0:0); NAD; NADH; PA(i-13:0/i-21:0); PG(16:0/16:0); PGP(i-13:0/i-21:0); Phosphate; Pyrophosphate; Water

## References
PMID 16678169, PMID 21173190, PMID 22409430, PMID 18238778, PMID 24549054, PMID 7772607, PMID 14702039, PMID 17974005